A KEGG organism pathway
Organism: Pseudonocardia sp. DSM 110487 (Prokaryotes > Bacteria > Actinomycetota > Pseudonocardia)
Genes are placed on KEGG's reference pathway by orthology. The organism may not use every step.
Only part of this genome's gene assignments is listed here.

Interactions and regulation (reference wiring, genes placed by orthology)
  D-Ribose activates K1T35_37055 [rbsB].

Genes
  K1T35_25105: PAS domain S-box protein [K00575; EC 2.1.1.80]
  K1T35_25100: chemotaxis protein CheB [K03412; EC 3.1.1.61, 3.5.1.44]
  K1T35_37055: substrate-binding domain-containing protein [K10439]

This pathway is Bacterial chemotaxis - Pseudonocardia sp. DSM 110487.
KEGG pathway psds02030
Class: Cellular Processes > Cell motility

Chemotaxis is the process by which cells sense chemical gradients in their environment and then move towards more favorable conditions. In chemotaxis, events at the receptors control autophosphorylation of the CheA histidine kinase, and the phosphohistidine is the substrate for the response regulator CheY, which catalyzes the transfer of the phosphoryl group to a conserved aspartate. The resulting CheY-P can interact with the switch mechanism in the motor. This interaction causes a change in behavior, such as in direction or speed of rotation of flagella.
